One subsystem of Path2Models BMID000000142285, a genome-scale metabolic model of Sinorhizobium fredii USDA 257: 8 reactions and 18 genes.
The model assigns no subsystems; reactions are grouped by the KEGG pathway of their KEGG reaction, so a group may be only a fragment of its pathway. Arrows are two-way because the pipeline did not curate directions.

reaction | equation | compartment | EC | gene rule | PMID
(S)-3-Hydroxybutanoyl-CoA hydro-lyase | H2O + crotonoyl-CoA(4-) <=> (S)-3-hydroxybutanoyl-CoA(4-) | intracellular | 4.2.1.-, 4.2.1.116, 4.2.1.17, 4.2.1.55 | USDA257_c01470 or USDA257_c15550 or USDA257_c62210 | -
(S)-3-Hydroxybutanoyl-CoA:NAD+ oxidoreductase | H(+) + NADH(2-) + acetoacetyl-CoA(4-) <=> (S)-3-hydroxybutanoyl-CoA(4-) + NAD(+) | intracellular | 1.1.1.157, 1.1.1.211, 1.1.1.35 | USDA257_c01470 or USDA257_c49920 or USDA257_c50540 | -
4-Trimethylammoniobutanal:NAD+ 1-oxidoreductase | H2O + NAD(+) + 4-trimethylammoniobutanal <=> 2 H(+) + NADH(2-) + 4-(trimethylammonio)butanoate | intracellular | 1.2.1.3, 1.2.1.47 | USDA257_c29990 or USDA257_c47700 or USDA257_c58040 | -
Acetyl-CoA:acetyl-CoA C-acetyltransferase | CoA + acetoacetyl-CoA(4-) <=> 2 acetyl-CoA(4-) | intracellular | 2.3.1.16, 2.3.1.9 | USDA257_c01480 or USDA257_c06000 or USDA257_c20120 or USDA257_c54090 or USDA257_c57130 | -
D-Lysine:2-oxocarboxylate aminotransferase | a 2-oxocarboxylate + D-lysinium(1+) <=> a D-amino acid + 6-amino-2-oxohexanoic acid zwitterion | intracellular | 2.6.1.21 | USDA257_c35000 | -
2-Oxoadipate:lipoamde 2-oxidoreductase(decarboxylating and acceptor-succinylating) | 2 H(+) + 2-oxoadipate(2-) + Enzyme N6-(lipoyl)lysine <=> CO(2) + [Dihydrolipoyllysine-residue succinyltransferase] S-glutaryldihydrolipoyllysine | intracellular | 1.2.4.2 | USDA257_c55770 | -
Glutaryl-CoA:dihydrolipoamide S-succinyltransferase | dihydrolipoylprotein + glutaryl-CoA(5-) <=> CoA + [Dihydrolipoyllysine-residue succinyltransferase] S-glutaryldihydrolipoyllysine | intracellular | 2.3.1.61 | USDA257_c31430 or USDA257_c55760 | -
Glutaryl-CoA:(acceptor) 2,3-oxidoreductase (decarboxylating) | CO(2) + crotonoyl-CoA(4-) + a reduced electron-transfer flavoprotein <=> Electron-transferring flavoprotein + glutaryl-CoA(5-) | intracellular | 1.3.8.6, 1.3.99.7 | USDA257_c10480 | -

Genes: USDA257_c01470, USDA257_c49920, USDA257_c50540, USDA257_c15550, USDA257_c62210, USDA257_c01480, USDA257_c06000, USDA257_c20120, USDA257_c54090, USDA257_c57130, USDA257_c35000, USDA257_c55770, USDA257_c10480, USDA257_c29990, USDA257_c47700, USDA257_c58040, USDA257_c31430, USDA257_c55760

Subsystem: Lysine degradation